EMBL GEMs Mycoplasma hominis ATCC 23114: Glycolysis / Gluconeogenesis
Organism: Mycoplasma hominis ATCC 23114
15 reactions and 10 genes.
The model file names no subsystems; reactions are grouped by the subsystem or pathway that their identifiers have in BiGG, VMH, KEGG or MetaCyc, so a group may be only a fragment of its pathway.

reaction | equation | compartment | EC | gene rule | PMID
Enolase | D-Glycerate 2-phosphate <=> H2O + Phosphoenolpyruvate | cytosol | 4.2.1.11 | WP_012855366.1 | -
Pyruvate kinase | ADP + H+ + Phosphoenolpyruvate => ATP + Pyruvate | cytosol | 2.7.1.40 | WP_012855692.1 | -
L-lactate dehydrogenase | L-Lactate + NAD+ <=> H+ + NADH + Pyruvate | cytosol | 1.1.1.27 | WP_012855632.1 | -
Glucose-1-phosphatase | D-Glucose 1-phosphate + H2O => D-Glucose + Phosphate | cytosol | 3.1.3.10 | WP_012855782.1 | -
Hexokinase (D-glucose:ATP) | ATP + D-Glucose => ADP + D-Glucose 6-phosphate + H+ | cytosol | 2.7.1.2 | - | -
Glucose-6-phosphate isomerase | D-Glucose 6-phosphate <=> D-Fructose 6-phosphate | cytosol | 5.3.1.9 | WP_012855633.1 | -
Glucose 6 phosphate isomerase | Beta D glucose 6 phosphate <=> D-Fructose 6-phosphate | cytosol | 5.3.1.9 | - | -
Phosphofructokinase | ATP + D-Fructose 6-phosphate => ADP + D-Fructose 1,6-bisphosphate + H+ | cytosol | 2.7.1.11 | - | -
Fructose-bisphosphate aldolase | D-Fructose 1,6-bisphosphate <=> Dihydroxyacetone phosphate + Glyceraldehyde 3-phosphate | cytosol | 4.1.2.13 | WP_012855344.1 | -
Triose-phosphate isomerase | Dihydroxyacetone phosphate <=> Glyceraldehyde 3-phosphate | cytosol | 5.3.1.1 | WP_012855326.1 or WP_012855517.1 | -
Glyceraldehyde-3-phosphate dehydrogenase | Glyceraldehyde 3-phosphate + NAD+ + Phosphate <=> 3-Phospho-D-glyceroyl phosphate + H+ + NADH | cytosol | 1.2.1.59 | WP_012855783.1 | -
Glyceraldehyde-3-phosphate dehydrogenase (NAD(P)+) (phosphorylating) | 3-Phospho-D-glyceroyl phosphate + H+ + NADPH => Glyceraldehyde 3-phosphate + NADP+ + Phosphate | cytosol | 1.2.1.59 | WP_012855783.1 | -
Phosphoglycerate kinase | 3-Phospho-D-glycerate + ATP <=> 3-Phospho-D-glyceroyl phosphate + ADP | cytosol | 2.7.2.3 | WP_012855326.1 | -
Glucose-1-phosphatase | D-Glucose 1-phosphate + H2O => D-Glucose + Phosphate | periplasm | 3.1.3.10 | WP_012855782.1 | -
Phosphoglycerate mutase | D-Glycerate 2-phosphate <=> 3-Phospho-D-glycerate | cytosol | 5.4.2.12 | WP_012855655.1 | -